Degradation of aromatic compounds - Propioniciclava sp. MC1595
KEGG pathway brt01220
Organism: Propioniciclava sp. MC1595 (Prokaryotes > Bacteria > Actinomycetota > Propioniciclava)
Projected from a reference pathway through KEGG orthologs, so not all of it need apply to this organism.
Class: Pathway map

Microorganisms are known to be capable of degrading diverse chemical substances including man-made chemicals in the environment that are mostly aromatic compounds. This diagram illustrates combination patterns of reaction modules for biodegradation of aromatic compounds, consisting of three main types of ring dihydroxylation modules, followed by meta- or ortho-cleavage modules, together with an optional preprocessing module for converting methyl group to carboxyl group on the aromatic ring.

## Catechol ortho-cleavage, catechol => 3-oxoadipate (module M00568, partly present)
1. Catechol => cis,cis-Muconate. Reaction R00817. No gene is listed for this step.
2. cis,cis-Muconate => (S)-5-Oxo-2,5-dihydrofuran-2-acetate. Reaction R06989. No gene is listed for this step.
3. (S)-5-Oxo-2,5-dihydrofuran-2-acetate <=> 2-Oxo-2,3-dihydrofuran-5-acetate (R06990, EC 5.3.3.4). Catalysed by muconolactone D-isomerase: catC (J4N02_02060).
4. 2-Oxo-2,3-dihydrofuran-5-acetate => 3-Oxoadipate. 2-Oxo-2,3-dihydrofuran-5-acetate + H2O <=> 3-Oxoadipate (R02991, EC 3.1.1.24). Catalysed by 3-oxoadipate enol-lactonase / 4-carboxymuconolactone decarboxylase: J4N02_07160.

## Further reactions
- trans-Cinnamate => cis-3-(3-Carboxyethenyl)-3,5-cyclohexadiene-1,2-diol. trans-Cinnamate + Oxygen + NADH + H+ <=> cis-3-(3-Carboxyethenyl)-3,5-cyclohexadiene-1,2-diol + NAD+ (R06783, EC 1.14.12.19). Catalysed by 3-phenylpropionate/trans-cinnamate dioxygenase ferredoxin reductase component: J4N02_00495, J4N02_00740; 3-phenylpropionate/trans-cinnamate dioxygenase ferredoxin component: J4N02_05935.
- trans-3-Hydroxycinnamate => trans-2,3-Dihydroxycinnamate. trans-3-Hydroxycinnamate + Oxygen + NADH + H+ <=> trans-2,3-Dihydroxycinnamate + H2O + NAD+ (R06787, EC 1.14.13.127). Catalysed by 3-(3-hydroxy-phenyl)propionate hydroxylase: J4N02_02570.
- 2-Carboxy-2,5-dihydro-5-oxofuran-2-acetate => 2-Oxo-2,3-dihydrofuran-5-acetate. 2-Carboxy-2,5-dihydro-5-oxofuran-2-acetate <=> 2-Oxo-2,3-dihydrofuran-5-acetate + CO2 (R03470, EC 4.1.1.44). Catalysed by 3-oxoadipate enol-lactonase / 4-carboxymuconolactone decarboxylase: J4N02_07160.
- 3-(3-Hydroxyphenyl)propanoic acid => 3-(2,3-Dihydroxyphenyl)propanoate. 3-(3-Hydroxyphenyl)propanoic acid + Oxygen + NADH + H+ <=> 3-(2,3-Dihydroxyphenyl)propanoate + H2O + NAD+ (R06786, EC 1.14.13.127). Catalysed by 3-(3-hydroxy-phenyl)propionate hydroxylase: J4N02_02570.
- Phenylpropanoate => cis-3-(Carboxy-ethyl)-3,5-cyclo-hexadiene-1,2-diol. Phenylpropanoate + Oxygen + NADH + H+ <=> cis-3-(Carboxy-ethyl)-3,5-cyclo-hexadiene-1,2-diol + NAD+ (R06782, EC 1.14.12.19). Catalysed by 3-phenylpropionate/trans-cinnamate dioxygenase ferredoxin reductase component: J4N02_00495, J4N02_00740; 3-phenylpropionate/trans-cinnamate dioxygenase ferredoxin component: J4N02_05935.
